One subsystem of AGORA 1.03 Ruminococcus callidus ATCC 2776001, a genome-scale metabolic model of Ruminococcus callidus ATCC 2776001: 4 reactions and 5 genes.

- H+ + Oxaloacetate => CO2 + pyruvate in the cytosol. Oxaloacetate Decarboxylase (EC 1.1.1.38, 1.1.1.40, 4.1.1.3), encoded by g.215865.CDS.1035 or g.215865.CDS.1940.
- ATP + D-glycerate => 3-Phospho-D-glycerate + ADP + H+ in the cytosol. ATP:(R)-Glycerate 3-Phosphotransferase Ec:2.7.1.31, encoded by g.215865.CDS.435 or g.215865.CDS.613.
- Isocitrate + NADP+ <=> oxalatosuccinate(3-) + H+ + NADPH in the cytosol. Isocitrate:NADP+ Oxidoreductase (Decarboxylating) Ec:1.1.1.42, encoded by g.215865.CDS.2017.
- oxalatosuccinate(3-) + H+ => 2-Oxoglutarate + CO2 in the cytosol. Oxalosuccinate:NADP+ Oxidoreductase (Decarboxylating) Ec:1.1.1.42, encoded by g.215865.CDS.2017.

Genes: g.215865.CDS.1035, g.215865.CDS.1940, g.215865.CDS.2017, g.215865.CDS.435, g.215865.CDS.613

Subsystem: Unassigned